4A10 (sirno/niche_expansion_data): Carbohydrates and related molecules
Organism: an organism or community that the file does not name
11 reactions and 6 genes.
The model file names no subsystems; reactions are grouped by the subsystem or pathway that their identifiers have in BiGG, VMH, KEGG or MetaCyc, so a group may be only a fragment of its pathway.

reaction | equation | compartment | EC | gene rule | PMID
Aldehyde dehydrogenase  propanal  NAD | H2O + Nicotinamide adenine dinucleotide + Propanal → 2 H+ + Nicotinamide adenine dinucleotide - reduced + Propionate (n-C3:0) | cytosol | - | SEED_fig_1060_7_peg_3154 | -
Aldehyde dehydrogenase  aminoacetaldehyde  NAD | H2O + Nicotinamide adenine dinucleotide + Aminoacetaldehyde → Glycine + H+ + Nicotinamide adenine dinucleotide - reduced | cytosol | - | SEED_fig_1060_7_peg_3154 | -
Aldehyde dehydrogenase  hexanal  NAD | H2O + Nicotinamide adenine dinucleotide + Hexanal → 2 H+ + Hexanoate (n-C6:0) + Nicotinamide adenine dinucleotide - reduced | cytosol | 1.2.1.3, 1.2.1.36, 1.2.1.48 | SEED_fig_1060_7_peg_3154 | -
FORAMD | H2O + Formamide → Formate + Ammonium | cytosol | 3.5.1.49 | SEED_fig_1060_7_peg_4000 | -
Glyoxalate carboligase | 2 Glyoxylate + H+ → CO2 + 2 Hydroxy 3 oxopropanoate | cytosol | 4.1.1.47 | - | -
2 hydroxy 3 oxopropionate reductase  NAD | (R)-Glycerate + Nicotinamide adenine dinucleotide ⇌ H+ + Nicotinamide adenine dinucleotide - reduced + 2 Hydroxy 3 oxopropanoate | cytosol | 1.1.1, 1.1.1.60 | SEED_fig_1060_7_peg_3013 | -
Inositol catabolic reactions  lumped | ATP + 2-Inosose → ADP + Dihydroxyacetone phosphate + 2 H+ + Malonate semialdehyde | cytosol | - | SEED_fig_1060_7_peg_3792 and SEED_fig_1060_7_peg_3793 | -
Methyl cis aconitase | 2-Methylcitrate ⇌ Methylisocitrate | cytosol | - | - | -
Maltodextrin glucosidase  dextrin | 2 H2O + Dextrin → 2 D-Glucose | cytosol | - | SEED_fig_1060_7_peg_2239 | -
Salicin 6 phosphate glucohydrolase | H2O + Salicin 6-phosphate → D-Glucose 6-phosphate + 2 Hydroxymethyl phenol | cytosol | 3.2.1.86 | - | -
Succinate dehydrogenase | Flavin adenine dinucleotide reduced [cytosol] + 2 H+ [extracellular space] + Menaquinone 7 [cytosol] → Flavin adenine dinucleotide oxidized [cytosol] + 2 H+ [cytosol] + Menaquinol 7 [cytosol] | several | - | - | -